One subsystem of KBase model GCF_000011705.1, a genome-scale metabolic model of Burkholderia mallei ATCC 23344: 3 reactions and 6 genes.
The model file names no subsystems; reactions are grouped by the subsystem or pathway that their identifiers have in BiGG, VMH, KEGG or MetaCyc, so a group may be only a fragment of its pathway.

reaction | equation | compartment | EC | gene rule | PMID
H2Ot5 | H2O [cytosol] => H2O [extracellular space] | several | - | - | -
GLUt2 | L-Glutamate [extracellular space] + H+ [extracellular space] <=> L-Glutamate [cytosol] + H+ [cytosol] | several | - | BMAA1463 | -
L-lysine transport out via proton antiport reversible | L-Lysine [cytosol] + H+ [extracellular space] <=> L-Lysine [extracellular space] + H+ [cytosol] | several | - | BMAA0280 and BMAA1358 and BMAA0029 and BMA3099 and BMAA0052 | -

Subsystem: Transport, Vacuolar